HB (cumbof/muODE): tRNA charging
Organism: an organism or community that the file does not name
21 reactions and 20 genes.

reaction | equation | compartment | EC | gene rule | PMID
L-Tyrosine:tRNA(Tyr) ligase (AMP-forming) | ATP + L-Tyrosine + tRNA(Tyr) <-> PPi + H+ + AMP + L-Tyrosyl-tRNA(Tyr) | cytosol | 6.1.1.1 | DS996842_1_102 | -
L-Alanine:tRNA(Ala) ligase (AMP-forming) | ATP + L-Alanine + tRNA(Ala) <-> PPi + H+ + AMP + L-Alanyl-tRNA | cytosol | 6.1.1.7 | DS996840_1_7 | -
L-Arginine:tRNA(Arg) ligase (AMP-forming) | ATP + L-Arginine + tRNA(Arg) <-> PPi + H+ + AMP + L-Arginyl-tRNA | cytosol | 6.1.1.19 | DS996845_1_91 | -
L-Aspartate:tRNAAsn ligase (AMP-forming) | ATP + L-Aspartate + tRNA(Asn) -> PPi + H+ + AMP + Asp-tRNA(Asn) | cytosol | 6.1.1.23, 6.1.1.12 | DS996842_1_151 | -
L-Asparagine:tRNA(Asn) ligase (AMP-forming) | ATP + L-Asparagine + tRNA(Asn) <-> PPi + H+ + AMP + Asn-tRNA(Asn) | cytosol | 6.1.1.22 | DS996846_1_66 | -
L-Cysteine:tRNA(Cys) ligase (AMP-forming) | ATP + L-Cysteine + tRNA(Cys) <-> PPi + H+ + AMP + L-Cysteinyl-tRNA(Cys) | cytosol | 6.1.1.16 | DS996848_1_56 | -
L-Glutamine:tRNA(Gln) ligase (AMP-forming) | ATP + L-Glutamine + tRNA(Gln) <-> PPi + H+ + AMP + Gln-tRNA(Gln) | cytosol | 6.1.1.18 | - | -
Glycine:tRNA(Gly) ligase (AMP-forming) | ATP + Glycine + tRNA(Gly) -> PPi + H+ + AMP + Glycyl-tRNA(Gly) | cytosol | 6.1.1.14 | DS996842_1_82 | -
L-Histidine:tRNA(His) ligase (AMP-forming) | ATP + L-Histidine + tRNA(His) <-> PPi + H+ + AMP + L-Histidyl-tRNA(His) | cytosol | 6.1.1.21 | DS996842_1_150 | -
L-Isoleucine:tRNA(Ile) ligase (AMP-forming) | ATP + L-Isoleucine + tRNA(Ile) -> PPi + H+ + AMP + L-Isoleucyl-tRNA(Ile) | cytosol | 6.1.1.5 | DS996842_1_108 or DS996842_1_33 | -
L-Leucine:tRNA(Leu) ligase (AMP-forming) | ATP + L-Leucine + tRNA(Leu) <-> PPi + H+ + AMP + L-Leucyl-tRNA | cytosol | 6.1.1.4 | DS996842_1_100 or DS996842_1_33 | -
L-Methionine:tRNAMet ligase (AMP-forming) | ATP + L-Methionine + tRNA(Met) <-> PPi + H+ + AMP + L-Methionyl-tRNA | cytosol | 6.1.1.10 | DS996841_1_66 | -
L-Phenylalanine:tRNA(Ala) ligase (AMP-forming) | ATP + L-Phenylalanine + tRNA(Phe) <-> PPi + H+ + AMP + L-Phenylalanyl-tRNA(Phe) | cytosol | 6.1.1.20 | DS996841_1_4 and DS996841_1_5 | -
L-Proline:tRNA(Pro) ligase (AMP-forming) | ATP + L-Proline + tRNA(Pro) <-> PPi + 2 H+ + AMP + L-Prolyl-tRNA(Pro) | cytosol | 6.1.1.15 | DS996842_1_332 | -
L-Serine:tRNA(Ser) ligase (AMP-forming) | ATP + L-Serine + tRNA(Ser) <-> PPi + 2 H+ + AMP + L-Seryl-tRNA(Ser) | cytosol | 6.1.1.11 | DS996845_1_69 | -
L-Threonine:tRNA(Thr) ligase (AMP-forming) | ATP + L-Threonine + tRNA(Thr) <-> PPi + 2 H+ + AMP + L-Threonyl-tRNA(Thr) | cytosol | 6.1.1.3 | DS996841_1_649 | -
L-Tryptophan -tRNA(Trp) ligase (AMP-forming) | ATP + L-Tryptophan + tRNA(Trp) -> PPi + H+ + AMP + L-Tryptophanyl-tRNA(Trp) | cytosol | 6.1.1.2 | DS996839_1_48 | -
L-Valine:tRNAVal ligase (AMP-forming) | ATP + L-Valine + tRNA(Val) <-> PPi + H+ + AMP + L-Valyl-tRNA(Val) | cytosol | 6.1.1.9 | DS996842_1_108 or DS996842_1_33 | -
L-Aspartate:tRNA(Asp) ligase (AMP-forming) | ATP + L-Aspartate + tRNA(Asp) <-> PPi + H+ + AMP + L-Aspartyl-tRNA(Asp) | cytosol | 6.1.1.23, 6.1.1.12 | DS996842_1_151 | -
L-Glutamate:tRNA(Glu) ligase (AMP-forming) | ATP + L-Glutamate + tRNA-Glu -> PPi + H+ + AMP + L-Glutamyl-tRNA-Glu | cytosol | 6.1.1.17 | DS996839_1_57 | -
Lysyl-tRNA synthetase | ATP + L-Lysine + tRNA(Lys) <-> PPi + H+ + AMP + L-Lysine-tRNA (Lys) | cytosol | 6.1.1.6 | DS996841_1_196 | -

Genes: DS996842_1_102, DS996840_1_7, DS996845_1_91, DS996842_1_151, DS996846_1_66, DS996848_1_56, DS996842_1_82, DS996842_1_150, DS996842_1_108, DS996842_1_33, DS996842_1_100, DS996841_1_66, DS996841_1_4, DS996841_1_5, DS996842_1_332, DS996845_1_69, DS996841_1_649, DS996839_1_48, DS996839_1_57, DS996841_1_196